105841.48 (emmamglass/ProbioticsAndWomensHealth): Monoterpenoid biosynthesis
Organism: Anaerostipes caccae
3 reactions and 1 gene.
The model file names no subsystems; reactions are grouped by the subsystem or pathway that their identifiers have in BiGG, VMH, KEGG or MetaCyc, so a group may be only a fragment of its pathway.

1. (-)-Limonene,NADPH:oxygen oxidoreductase (6-hydroxylating) (rxn01786_c), EC 1.14.13.48
   Limonene + NADPH + O2 + H+ => (-)-trans-Carveol + H2O + NADP  (cytosol)
   Genes: ag:AAC25032

2. Carveol Dehydrogenase (rxn19263_c), EC 1.1.1.243
   NADP + (-)-trans-Carveol <=> Carvol + NADPH + H+  (cytosol)
   Genes: ag:AAC25032

3. (-)-Limonene,NADPH:oxygen oxidoreductase (7-hydroxylating) (rxn01788_c), EC 1.14.13.49
   NADPH + O2 + H+ + Limonene => Perillyl alcohol + H2O + NADP  (cytosol)
   Genes: ag:AAC25032